Pathway: Aminoacyl-tRNA biosynthesis - Pseudomonas sp. CCOS 191
KEGG pathway psec00970
Organism: Pseudomonas sp. CCOS 191 (Prokaryotes > Bacteria > other Gammaproteobacteria > Pseudomonas)
Derived from the reference map by orthology, which does not show that the pathway is active here.
Class: Genetic Information Processing > Translation

[Reactions]
* L-Tyrosine => L-Tyrosyl-tRNA(Tyr). ATP + L-Tyrosine + tRNA(Tyr) <=> AMP + Diphosphate + L-Tyrosyl-tRNA(Tyr) (R02918, EC 6.1.1.1). Catalysed by tyrosyl-tRNA synthetase: tyrS (CCOS191_4886).
* L-Alanine => L-Alanyl-tRNA. ATP + L-Alanine + tRNA(Ala) <=> AMP + Diphosphate + L-Alanyl-tRNA (R03038, EC 6.1.1.7). Catalysed by alanyl-tRNA synthetase: alaS (CCOS191_1441).
* L-Arginine => L-Arginyl-tRNA(Arg). ATP + L-Arginine + tRNA(Arg) <=> AMP + Diphosphate + L-Arginyl-tRNA(Arg) (R03646, EC 6.1.1.19). Catalysed by arginyl-tRNA synthetase: argS (CCOS191_0377).
* L-Asparaginyl-tRNA(Asn) => L-Aspartyl-tRNA(Asn). L-Asparaginyl-tRNA(Asn) + L-Glutamate + Orthophosphate + ADP <=> L-Aspartyl-tRNA(Asn) + L-Glutamine + ATP + H2O (R04212, EC 6.3.5.6). Catalysed by aspartyl-tRNA(Asn)/glutamyl-tRNA(Gln) amidotransferase subunit A: gatA (CCOS191_4356), CCOS191_5282; aspartyl-tRNA(Asn)/glutamyl-tRNA(Gln) amidotransferase subunit B: gatB (CCOS191_4357); aspartyl-tRNA(Asn)/glutamyl-tRNA(Gln) amidotransferase subunit C: gatC (CCOS191_4355).
* L-Cysteine => L-Cysteinyl-tRNA(Cys). ATP + L-Cysteine + tRNA(Cys) <=> AMP + Diphosphate + L-Cysteinyl-tRNA(Cys) (R03650, EC 6.1.1.16). Catalysed by cysteinyl-tRNA synthetase: cysS (CCOS191_2884).
* L-Glutamine => Glutaminyl-tRNA. ATP + L-Glutamine + tRNA(Gln) <=> AMP + Diphosphate + Glutaminyl-tRNA (R03652, EC 6.1.1.18). Catalysed by glutaminyl-tRNA synthetase: glnS (CCOS191_2885).
* Glutaminyl-tRNA => L-Glutamyl-tRNA(Gln). Glutaminyl-tRNA + L-Glutamate + Orthophosphate + ADP <=> L-Glutamyl-tRNA(Gln) + L-Glutamine + ATP + H2O (R03905, EC 6.3.5.7). Catalysed by aspartyl-tRNA(Asn)/glutamyl-tRNA(Gln) amidotransferase subunit A: gatA, CCOS191_5282; aspartyl-tRNA(Asn)/glutamyl-tRNA(Gln) amidotransferase subunit B: gatB; aspartyl-tRNA(Asn)/glutamyl-tRNA(Gln) amidotransferase subunit C: gatC.
* Glycine => Glycyl-tRNA(Gly). ATP + Glycine + tRNA(Gly) <=> AMP + Diphosphate + Glycyl-tRNA(Gly) (R03654, EC 6.1.1.14). Catalysed by glycyl-tRNA synthetase alpha chain: glyQ (CCOS191_0017); glycyl-tRNA synthetase beta chain: glyS (CCOS191_0016).
* L-Histidine => L-Histidyl-tRNA(His). ATP + L-Histidine + tRNA(His) <=> AMP + Diphosphate + L-Histidyl-tRNA(His) (R03655, EC 6.1.1.21). Catalysed by histidyl-tRNA synthetase: hisS (CCOS191_0943).
* L-Isoleucine => L-Isoleucyl-tRNA(Ile). ATP + L-Isoleucine + tRNA(Ile) <=> AMP + Diphosphate + L-Isoleucyl-tRNA(Ile) (R03656, EC 6.1.1.5). Catalysed by isoleucyl-tRNA synthetase: ileS (CCOS191_0817).
* L-Leucine => L-Leucyl-tRNA. ATP + L-Leucine + tRNA(Leu) <=> AMP + Diphosphate + L-Leucyl-tRNA (R03657, EC 6.1.1.4). Catalysed by leucyl-tRNA synthetase: leuS (CCOS191_4746).
* L-Lysine => L-Lysyl-tRNA. ATP + L-Lysine + tRNA(Lys) <=> AMP + Diphosphate + L-Lysyl-tRNA (R03658, EC 6.1.1.6). Catalysed by lysyl-tRNA synthetase, class II: lysS (CCOS191_1161).
* L-Methionine => L-Methionyl-tRNA. ATP + L-Methionine + tRNA(Met) <=> AMP + Diphosphate + L-Methionyl-tRNA (R03659, EC 6.1.1.10). Catalysed by methionyl-tRNA synthetase: metG (CCOS191_1212).
* L-Methionyl-tRNA + 10-Formyltetrahydrofolate <=> Tetrahydrofolate + N-Formylmethionyl-tRNA (R03940, EC 2.1.2.9). Catalysed by methionyl-tRNA formyltransferase: fmt (CCOS191_0023).
* L-Phenylalanine => L-Phenylalanyl-tRNA(Phe). ATP + L-Phenylalanine + tRNA(Phe) <=> AMP + Diphosphate + L-Phenylalanyl-tRNA(Phe) (R03660, EC 6.1.1.20). Catalysed by phenylalanyl-tRNA synthetase alpha chain: pheS (CCOS191_3182); phenylalanyl-tRNA synthetase beta chain: pheT (CCOS191_3181).
* L-Proline => L-Prolyl-tRNA(Pro). ATP + L-Proline + tRNA(Pro) <=> AMP + Diphosphate + L-Prolyl-tRNA(Pro) (R03661, EC 6.1.1.15). Catalysed by prolyl-tRNA synthetase: proS (CCOS191_4086).
* L-Serine => L-Seryl-tRNA(Ser). ATP + L-Serine + tRNA(Ser) <=> AMP + Diphosphate + L-Seryl-tRNA(Ser) (R03662, EC 6.1.1.11). Catalysed by seryl-tRNA synthetase: serS (CCOS191_3306).
* L-Threonine => L-Threonyl-tRNA(Thr). ATP + L-Threonine + tRNA(Thr) <=> AMP + Diphosphate + L-Threonyl-tRNA(Thr) (R03663, EC 6.1.1.3). Catalysed by threonyl-tRNA synthetase: thrS (CCOS191_3186).
* L-Tryptophan => L-Tryptophanyl-tRNA(Trp). ATP + L-Tryptophan + tRNA(Trp) <=> AMP + Diphosphate + L-Tryptophanyl-tRNA(Trp) (R03664, EC 6.1.1.2). Catalysed by tryptophanyl-tRNA synthetase: trpS (CCOS191_4419).
* L-Valine => L-Valyl-tRNA(Val). ATP + L-Valine + tRNA(Val) <=> AMP + Diphosphate + L-Valyl-tRNA(Val) (R03665, EC 6.1.1.9). Catalysed by valyl-tRNA synthetase: valS (CCOS191_0990).
* L-Aspartate => L-Aspartyl-tRNA(Asp). tRNA(Asp) + L-Aspartate + ATP <=> L-Aspartyl-tRNA(Asp) + Diphosphate + AMP (R05577, EC 6.1.1.12). Catalysed by aspartyl-tRNA synthetase: aspS (CCOS191_4078).
* L-Glutamate => L-Glutamyl-tRNA(Glu). tRNA(Glu) + L-Glutamate + ATP <=> L-Glutamyl-tRNA(Glu) + Diphosphate + AMP (R05578, EC 6.1.1.17). Catalysed by glutamyl-tRNA synthetase: gltX (CCOS191_1550).
* L-Serine => L-Seryl-tRNA(Sec). ATP + L-Serine + tRNA(Sec) <=> AMP + Diphosphate + L-Seryl-tRNA(Sec) (R08218, EC 6.1.1.11). Catalysed by seryl-tRNA synthetase: serS.
* L-Seryl-tRNA(Sec) => L-Selenocysteinyl-tRNA(Sec). L-Seryl-tRNA(Sec) + Selenophosphoric acid <=> L-Selenocysteinyl-tRNA(Sec) + Orthophosphate (R08219, EC 2.9.1.1). Catalysed by L-seryl-tRNA(Ser) seleniumtransferase: selA (CCOS191_4830).

[Other genes on the map]
* CCOS191_t009: tRNA-Ala [K14218]
* CCOS191_t067: tRNA-Ala [K14218]
* CCOS191_t011: tRNA-Ala [K14218]
* CCOS191_t033: tRNA-Ala [K14218]
* CCOS191_t018: tRNA-Ala [K14218]
* CCOS191_t077: tRNA-Ala [K14218]
* CCOS191_t074: tRNA-Ala [K14218]
* CCOS191_t026: tRNA-Ala [K14218]
* CCOS191_t030: tRNA-Ala [K14218]
* CCOS191_t028: tRNA-Ala [K14218]
* CCOS191_t001: tRNA-Arg [K14219]
* CCOS191_t024: tRNA-Arg [K14219]
* CCOS191_t034: tRNA-Arg [K14219]
* CCOS191_t020: tRNA-Arg [K14219]
* CCOS191_t022: tRNA-Arg [K14219]
* CCOS191_t021: tRNA-Arg [K14219]
* CCOS191_t023: tRNA-Arg [K14219]
* CCOS191_t012: tRNA-Asn [K14220]
* CCOS191_t025: tRNA-Asn [K14220]
* CCOS191_t047: tRNA-Asp [K14221]
* CCOS191_t048: tRNA-Asp [K14221]
* CCOS191_t062: tRNA-Asp [K14221]
* CCOS191_t049: tRNA-Asp [K14221]
* CCOS191_t042: tRNA-Cys [K14222]
* CCOS191_t045: tRNA-Gln [K14223]
* CCOS191_t065: tRNA-Gln [K14223]
* CCOS191_t027: tRNA-Glu [K14224]
* CCOS191_t053: tRNA-Glu [K14224]
* CCOS191_t029: tRNA-Glu [K14224]
* CCOS191_t055: tRNA-Glu [K14224]
* CCOS191_t031: tRNA-Glu [K14224]
* CCOS191_t064: tRNA-Gly [K14225]
* CCOS191_t072: tRNA-Gly [K14225]
* CCOS191_t038: tRNA-Gly [K14225]
* CCOS191_t054: tRNA-Gly [K14225]
* CCOS191_t052: tRNA-Gly [K14225]
* CCOS191_t051: tRNA-Gly [K14225]
* CCOS191_t035: tRNA-His [K14226]
* CCOS191_t037: tRNA-His [K14226]
* CCOS191_t008: tRNA-Ile [K14227]
* CCOS191_t017: tRNA-Ile [K14227]
* CCOS191_t068: tRNA-Ile [K14227]
* CCOS191_t032: tRNA-Ile [K14227]
* CCOS191_t078: tRNA-Ile [K14227]
* CCOS191_t010: tRNA-Ile [K14227]
* CCOS191_t075: tRNA-Ile [K14227]
* CCOS191_t006: tRNA-Leu [K14228]
* CCOS191_t016: tRNA-Leu [K14228]
* CCOS191_t004: tRNA-Leu [K14228]
* CCOS191_t005: tRNA-Leu [K14228]
* CCOS191_t041: tRNA-Leu [K14228]
* CCOS191_t036: tRNA-Leu [K14228]
* CCOS191_t014: tRNA-Lys [K14229]
* CCOS191_t058: tRNA-Lys [K14229]
* CCOS191_t076: tRNA-Met [K14230]
* CCOS191_t066: tRNA-Met [K14230]
* CCOS191_t059: tRNA-Met [K14230]
* CCOS191_t061: tRNA-Met [K14230]
* CCOS191_t060: tRNA-Met [K14230]
* CCOS191_t007: tRNA-Met [K14230]
* CCOS191_t003: tRNA-Phe [K14231]
* CCOS191_t013: tRNA-Pro [K14232]
* CCOS191_t039: tRNA-Pro [K14232]
* CCOS191_t046: tRNA-Pro [K14232]
* CCOS191_t019: tRNA-Ser [K14233]
* CCOS191_t057: tRNA-Ser [K14233]
* CCOS191_t040: tRNA-Ser [K14233]
* CCOS191_t056: tRNA-Ser [K14233]
* CCOS191_t071: tRNA-Thr [K14234]
* CCOS191_t002: tRNA-Thr [K14234]
* CCOS191_t015: tRNA-Thr [K14234]
* CCOS191_t070: tRNA-Trp [K14235]
* CCOS191_t073: tRNA-Tyr [K14236]
* CCOS191_t043: tRNA-Val [K14237]
* CCOS191_t044: tRNA-Val [K14237]
* CCOS191_t050: tRNA-Val [K14237]
* CCOS191_t063: tRNA-Val [K14237]
* CCOS191_t069: tRNA-Sec [K14238]
